Cardiolipin Biosynthesis CL(16:0/i-20:0/i-20:0/i-21:0) (SMP0283507)

Organism: Mus musculus
Category: Metabolite Pathway / Metabolic

Reactions among these elements:
1. Dihydroxyacetone phosphate + NADH => Glycerol 3-phosphate + NAD; catalysed by Glycerol-3-phosphate dehydrogenase [NAD(+)], cytoplasmic (Gpd1)

Proteins:
Glycerol-3-phosphate dehydrogenase [NAD(+)], cytoplasmic (Gpd1, P13707); Glycerol-3-phosphate dehydrogenase [NAD(+)], cytoplasmic (Gpd1, Q5DTS5); 1-Acyl-sn-glycerol-3-phosphate acyltransferase epsilon (Agpat5, Q9D1E8); 1-acyl-sn-glycerol-3-phosphate acyltransferase epsilon (Agpat5, Q8CGN6); Phosphatidate cytidylyltransferase 2 (Cds2, Q99L43); Phosphatidate cytidylyltransferase 2 (Cds2, Q6NSU1); CDP-diacylglycerol--glycerol-3-phosphate 3-phosphatidyltransferase, mitochondrial (Pgs1, Q8BHF7); CDP-diacylglycerol--glycerol-3-phosphate 3-phosphatidyltransferase, mitochondrial (Pgs1, Q8R4R7); Phosphatidylglycerophosphatase and protein-tyrosine phosphatase 1 (Ptpmt1, Q66GT5); Phosphatidylglycerophosphatase and protein-tyrosine phosphatase 1 (Ptpmt1, Q9D622); Glycerol-3-phosphate acyltransferase; Cardiolipin synthase

Genes in the diagram:
Gpam, Crls1

Metabolites:
CDP-DG(i-20:0/i-21:0); Coenzyme A; Cytidine monophosphate; Cytidine triphosphate; Dihydroxyacetone phosphate; Glycerol 3-phosphate; Hydrogen Ion; Isoeicosanoyl-CoA; LysoPA(16:0/0:0); NAD; NADH; PG(16:0/16:0); Phosphate; Pyrophosphate; Water

Summary:
Cardiolipin (CL) is an important component of the inner mitochondrial membrane where it constitutes about 20% of the total lipid composition. It is essential for the optimal function of numerous enzymes that are involved in mitochondrial energy metabolism (Wikipedia). Cardiolipin biosynthesis occurs mainly in the mitochondria, but there also exists an alternative synthesis route for CDP-diacylglycerol that takes place in the endoplasmic reticulum. This second route may supplement this pathway. All membrane-localized enzymes are coloured dark green in the image. First, dihydroxyacetone phosphate (or glycerone phosphate) from glycolysis is used by the cytosolic enzyme glycerol-3-phosphate dehydrogenase [NAD(+)] to synthesize sn-glycerol 3-phosphate. Second, the mitochondrial outer membrane enzyme glycerol-3-phosphate acyltransferase esterifies an acyl-group to the sn-1 position of sn-glycerol 3-phosphate to form 1-acyl-sn-glycerol 3-phosphate (lysophosphatidic acid or LPA). Third, the enzyme 1-acyl-sn-glycerol-3-phosphate acyltransferase converts LPA into phosphatidic acid (PA or 1,2-diacyl-sn-glycerol 3-phosphate) by esterifying an acyl-group to the sn-2 position of the glycerol backbone. PA is then transferred to the inner mitochondrial membrane to continue cardiolipin synthesis. Fourth, magnesium-dependent phosphatidate cytidylyltransferase catalyzes the conversion of PA into CDP-diacylglycerol. Fifth, CDP-diacylglycerol--glycerol-3-phosphate 3-phosphatidyltransferase synthesizes phosphatidylglycerophosphate (PGP). Sixth, phosphatidylglycerophosphatase and protein-tyrosine phosphatase dephosphorylates PGP to form phosphatidylglycerol (PG). Last, cardiolipin synthase catalyzes the synthesis of cardiolipin by transferring a phosphatidyl group from a second CDP-diacylglycerol to PG. It requires a divalent metal cation cofactor.

References:
PMID 3027100, PMID 3755721, PMID 3015943, PMID 1721057, PMID 16682971, PMID 16141072